One subsystem of CG (cumbof/muODE), a genome-scale metabolic model of an organism or community that the file does not name: 100 reactions and 9 genes.

1. Butanoate:CoA ligase (AMP-forming), EC 6.2.1.2, 6.2.1.3
   ATP + CoA + Butyrate → PPi + H+ + AMP + Butyryl-CoA  (cytosol)
   Genes: CP102272_1_292
   KEGG R01176; MetaNetX MNXR106852

2. Palmitate:CoA ligase (AMP-forming), EC 6.2.1.2, 6.2.1.3
   ATP + CoA + Palmitate → PPi + H+ + AMP + Palmitoyl-CoA  (cytosol)
   Genes: CP102272_1_292
   KEGG R01280; MetaNetX MNXR99153

3. FACOAL140(ISO), EC 6.2.1.2, 6.2.1.3
   ATP + CoA + fa1 → PPi + AMP + fa1coa  (cytosol)
   Genes: CP102272_1_292

4. FACOAL150(anteiso), EC 6.2.1.2, 6.2.1.3
   ATP + CoA + fa4 → PPi + AMP + fa4coa  (cytosol)
   Genes: CP102272_1_292

5. FACOAL150(ISO), EC 6.2.1.2, 6.2.1.3
   ATP + CoA + fa3 → PPi + AMP + fa3coa  (cytosol)
   Genes: CP102272_1_292

6. FACOAL160(ISO), EC 6.2.1.2, 6.2.1.3
   ATP + CoA + fa6 → PPi + AMP + fa6coa  (cytosol)
   Genes: CP102272_1_292

7. FACOAL170(anteiso), EC 6.2.1.2, 6.2.1.3
   ATP + CoA + fa12 → PPi + AMP + fa12coa  (cytosol)
   Genes: CP102272_1_292

8. FACOAL170(ISO), EC 6.2.1.2, 6.2.1.3
   ATP + CoA + fa11 → PPi + AMP + fa11coa  (cytosol)
   Genes: CP102272_1_292

9. (3R)-3-Hydroxybutanoyl-[acyl-carrier-protein] hydro-lyase, EC 4.2.1.59
   (R)-3-Hydroxybutanoyl-[acyl-carrier protein] → H2O + But-2-enoyl-[acyl-carrier protein]  (cytosol)
   KEGG R04428; MetaNetX MNXR94886

10. 3-hydroxyacyl-[acyl-carrier-protein] dehydratase (n-C4:0), EC 4.2.1.59
   (R)-3-Hydroxyacyl-[acyl-carrier protein] ⇌ H2O + But-2-enoyl-[acyl-carrier protein]  (cytosol)

11. (3R)-3-Hydroxybutanoyl-[acyl-carrier-protein] hydro-lyase, EC 2.3.1.85, 2.3.1.86
   D-3-Hydroxyhexanoyl-[acp] ⇌ H2O + (2E)-Hexenoyl-[acp]  (cytosol)
   Genes: CP102272_1_292 or CP102272_1_3708 or CP102272_1_5389
   KEGG R04954; MetaNetX MNXR94887

12. (3R)-3-Hydroxypalmitoyl-[acyl-carrier-protein] hydro-lyase, EC 2.3.1.85, 2.3.1.86
   R-3-hydroxypalmitoyl-acyl-carrierprotein- ⇌ H2O + (2E)-Hexadecenoyl-[acp]  (cytosol)
   Genes: CP102272_1_292 or CP102272_1_3708 or CP102272_1_5389
   KEGG R04544; MetaNetX MNXR94881

13. (3R)-3-Hydroxybutanoyl-[acyl-carrier-protein] hydro-lyase, EC 2.3.1.85, 2.3.1.86
   (R)-3-Hydroxyoctanoyl-[acyl-carrier protein] → H2O + (2E)-Octenoyl-[acp]  (cytosol)
   Genes: CP102272_1_292 or CP102272_1_3708 or CP102272_1_5389
   KEGG R04537; MetaNetX MNXR94888

14. (3R)-3-Hydroxypalmitoyl-[acyl-carrier-protein] hydro-lyase, EC 2.3.1.85, 2.3.1.86
   HMA ⇌ H2O + (2E)-Tetradecenoyl-[acp]  (cytosol)
   Genes: CP102272_1_292 or CP102272_1_3708 or CP102272_1_5389
   KEGG R04568; MetaNetX MNXR94879

15. (3R)-3-Hydroxypalmitoyl-[acyl-carrier-protein]:NADP+ oxidoreductase, EC 1.1.1.100
   NADP + R-3-hydroxypalmitoyl-acyl-carrierprotein- ⇌ H+ + NADPH + 3-oxohexadecanoyl-acp  (cytosol)
   Genes: CP102272_1_292 or CP102272_1_3708 or CP102272_1_5389
   KEGG R04543; MetaNetX MNXR94946

16. (3R)-3-Hydroxyhexanoyl-[acyl-carrier-protein]:NADP+ oxidoreductase, EC 1.1.1.100
   NADP + D-3-Hydroxyhexanoyl-[acp] ⇌ H+ + NADPH + 3-Oxohexanoyl-[acp]  (cytosol)
   Genes: CP102272_1_292 or CP102272_1_3708 or CP102272_1_5389
   KEGG R04953; MetaNetX MNXR94952

17. (3R)-3-Hydroxybutanoyl-[acyl-carrier protein]:NADP+ oxidoreductase, EC 1.1.1.100
   NADP + (R)-3-Hydroxybutanoyl-[acyl-carrier protein] ⇌ H+ + NADPH + Acetoacetyl-ACP  (cytosol)
   Genes: CP102272_1_292 or CP102272_1_3708 or CP102272_1_5389
   KEGG R04533; MetaNetX MNXR94951

18. (3R)-3-Hydroxydodecanoyl-[acyl-carrier-protein]:NADP+ oxidoreductase, EC 1.1.1.100
   NADP + D-3-Hydroxydodecanoyl-[acp] ⇌ H+ + NADPH + 3-oxododecanoyl-acp  (cytosol)
   Genes: CP102272_1_292 or CP102272_1_3708 or CP102272_1_5389
   KEGG R04964; MetaNetX MNXR94942

19. (3R)-3-Hydroxyoctanoyl-[acyl-carrier-protein]:NADP+ oxidoreductase, EC 1.1.1.100
   NADP + (R)-3-Hydroxyoctanoyl-[acyl-carrier protein] ⇌ H+ + NADPH + 3-oxooctanoyl-acp  (cytosol)
   Genes: CP102272_1_292 or CP102272_1_3708 or CP102272_1_5389
   KEGG R04536; MetaNetX MNXR94953

20. (3R)-3-Hydroxytetradecanoyl-[acyl-carrier-protein]:NADP+ oxidoreductase, EC 1.1.1.100
   NADP + HMA ⇌ H+ + NADPH + 3-oxotetradecanoyl-acp  (cytosol)
   Genes: CP102272_1_292 or CP102272_1_3708 or CP102272_1_5389
   KEGG R04566; MetaNetX MNXR94944

21. Octanoyl-[acyl-carrier protein]:malonyl-[acyl-carrier-protein] C-acyltransferase (decarboxylating), EC 2.3.1.179, 2.3.1.41
   H+ + Octanoyl-ACP + Malonyl-acyl-carrierprotein- → CO2 + 3-oxodecanoyl-acp + ACP  (cytosol)
   Genes: CP102272_1_292 or CP102272_1_3708 or CP102272_1_5388 or CP102272_1_5389 or CP102272_1_5393
   KEGG R04960; MetaNetX MNXR109251

22. (3R)-3-Hydroxydecanoyl-[acyl-carrier-protein]:NADP+ oxidoreductase, EC 1.1.1.100
   H+ + NADPH + 3-oxodecanoyl-acp → NADP + (R)-3-Hydroxydecanoyl-[acyl-carrier protein]  (cytosol)
   Genes: CP102272_1_292 or CP102272_1_3708 or CP102272_1_5389
   KEGG R04534; MetaNetX MNXR94941

23. (3R)-3-Hydroxybutanoyl-[acyl-carrier-protein] hydro-lyase, EC 2.3.1.85, 2.3.1.86
   (R)-3-Hydroxydecanoyl-[acyl-carrier protein] ⇌ H2O + (2E)-Decenoyl-[acp]  (cytosol)
   Genes: CP102272_1_292 or CP102272_1_3708 or CP102272_1_5389
   KEGG R04535; MetaNetX MNXR94876

24. Tetradecanoyl-[acyl-carrier protein]:malonyl-[acyl-carrier-protein] C-acyltransferase (decarboxylating), EC 2.3.1.179, 2.3.1.41
   H+ + Myristoyl-ACP + Malonyl-acyl-carrierprotein- → CO2 + 3-oxohexadecanoyl-acp + ACP  (cytosol)
   Genes: CP102272_1_292 or CP102272_1_3708 or CP102272_1_5388 or CP102272_1_5389 or CP102272_1_5393
   KEGG R04968; MetaNetX MNXR109257

25. dodecanoyl-[acyl-carrier-protein]:malonyl-[acyl-carrier-protein] C-acyltransferase (decarboxylating), EC 2.3.1.179, 2.3.1.41
   H+ + Dodecanoyl-ACP + Malonyl-acyl-carrierprotein- → CO2 + 3-oxotetradecanoyl-acp + ACP  (cytosol)
   Genes: CP102272_1_292 or CP102272_1_3708 or CP102272_1_5388 or CP102272_1_5389 or CP102272_1_5393
   KEGG R04726; MetaNetX MNXR109082

26. butyryl-[acyl-carrier protein]:malonyl-[acyl-carrier-protein] C-acyltransferase (decarboxylating), EC 2.3.1.179, 2.3.1.41
   H+ + Butyryl-ACP + Malonyl-acyl-carrierprotein- → CO2 + 3-Oxohexanoyl-[acp] + ACP  (cytosol)
   Genes: CP102272_1_292 or CP102272_1_3708 or CP102272_1_5388 or CP102272_1_5389 or CP102272_1_5393
   KEGG R04952; MetaNetX MNXR109245

27. Acyl-[acyl-carrier-protein]:malonyl-[acyl-carrier-protein] C-acyltransferase (decarboxylating), EC 2.3.1.179, 2.3.1.41
   H+ + Malonyl-acyl-carrierprotein- + Acetyl-ACP → CO2 + Acetoacetyl-ACP + ACP  (cytosol)
   Genes: CP102272_1_292 or CP102272_1_3708 or CP102272_1_5388 or CP102272_1_5389 or CP102272_1_5393
   KEGG R04355; MetaNetX MNXR100912

28. Decanoyl-[acyl-carrier protein]:malonyl-[acyl-carrier-protein] C-acyltransferase (decarboxylating), EC 2.3.1.179, 2.3.1.41
   H+ + Decanoyl-ACP + Malonyl-acyl-carrierprotein- → CO2 + 3-oxododecanoyl-acp + ACP  (cytosol)
   Genes: CP102272_1_292 or CP102272_1_3708 or CP102272_1_5388 or CP102272_1_5389 or CP102272_1_5393
   KEGG R04963; MetaNetX MNXR109254

29. hexanoyl-[acyl-carrier protein]:malonyl-[acyl-carrier-protein] C-acyltransferase (decarboxylating), EC 2.3.1.179, 2.3.1.41
   H+ + Hexanoyl-ACP + Malonyl-acyl-carrierprotein- → CO2 + 3-oxooctanoyl-acp + ACP  (cytosol)
   Genes: CP102272_1_292 or CP102272_1_3708 or CP102272_1_5388 or CP102272_1_5389 or CP102272_1_5393
   KEGG R04957; MetaNetX MNXR109248

30. 4-methyl-3-oxo-hexanoyl-ACP:NADP+ oxidoreductase, EC 1.1.1.100
   H+ + NADPH + 4-methyl-3-oxo-hexanoyl-ACP ⇌ NADP + 4-methyl-3-hydroxy-hexanoyl-ACP  (cytosol)
   Genes: CP102272_1_5389

31. 6-methyl-3-oxo-octanoyl-ACP:NADP+ oxidoreductase, EC 1.1.1.100
   H+ + NADPH + 6-methyl-3-oxo-octanoyl-ACP ⇌ NADP + 6-methyl-3-hydroxy-octanoyl-ACP  (cytosol)
   Genes: CP102272_1_5389

32. 8-methyl-3-oxo-decanoyl-ACP:NADP+ oxidoreductase, EC 1.1.1.100
   H+ + NADPH + 8-methyl-3-oxo-decanoyl-ACP ⇌ NADP + 8-methyl-3-hydroxy-decanoyl-ACP  (cytosol)
   Genes: CP102272_1_5389

33. 10-methyl-3-oxo-dodecanoyl-ACP:NADP+ oxidoreductase, EC 1.1.1.100
   H+ + NADPH + 10-methyl-3-oxo-dodecanoyl-ACP ⇌ NADP + 10-methyl-3-hydroxy-dodecanoyl-ACP  (cytosol)
   Genes: CP102272_1_5389

34. 12-methyl-3-oxo-tetra-decanoyl-ACP:NADP+ oxidoreductase, EC 1.1.1.100
   H+ + NADPH + 12-methyl-3-oxo-tetra-decanoyl-ACP ⇌ NADP + 12-methyl-3-hydroxy-tetra-decanoyl-ACP  (cytosol)
   Genes: CP102272_1_5389

35. 14-methyl-3-oxo-hexa-decanoyl-ACP:NADP+ oxidoreductase, EC 1.1.1.100
   H+ + NADPH + 14-methyl-3-oxo-hexa-decanoyl-ACP ⇌ NADP + 14-methyl-3-hydroxy-hexa-decanoyl-ACP  (cytosol)
   Genes: CP102272_1_5389

36. 5-methyl-3-oxo-hexanoyl-ACP:NADP+ oxidoreductase, EC 1.1.1.100
   H+ + NADPH + 5-methyl-3-oxo-hexanoyl-ACP ⇌ NADP + 5-methyl-3-hydroxy-hexanoyl-ACP  (cytosol)
   Genes: CP102272_1_5389

37. 7-methyl-3-oxo-octanoyl-ACP:NADP+ oxidoreductase, EC 1.1.1.100
   H+ + NADPH + 7-methyl-3-oxo-octanoyl-ACP ⇌ NADP + 7-methyl-3-hydroxy-octanoyl-ACP  (cytosol)
   Genes: CP102272_1_5389

38. 9-methyl-3-oxo-decanoyl-ACP:NADP+ oxidoreductase, EC 1.1.1.100
   H+ + NADPH + 9-methyl-3-oxo-decanoyl-ACP ⇌ NADP + 9-methyl-3-hydroxy-decanoyl-ACP  (cytosol)
   Genes: CP102272_1_5389

39. 11-methyl-3-oxo-dodecanoyl-ACP:NADP+ oxidoreductase, EC 1.1.1.100
   H+ + NADPH + 11-methyl-3-oxo-dodecanoyl-ACP ⇌ NADP + 11-methyl-3-hydroxy-dodecanoyl-ACP  (cytosol)
   Genes: CP102272_1_5389

40. 13-methyl-3-oxo-tetra-decanoyl-ACP:NADP+ oxidoreductase, EC 1.1.1.100
   H+ + NADPH + 13-methyl-3-oxo-tetra-decanoyl-ACP ⇌ NADP + 13-methyl-3-hydroxy-tetra-decanoyl-ACP  (cytosol)
   Genes: CP102272_1_5389

41. 15-methyl-3-oxo-hexa-decanoyl-ACP:NADP+ oxidoreductase, EC 1.1.1.100
   H+ + NADPH + 15-methyl-3-oxo-hexa-decanoyl-ACP ⇌ NADP + 15-methyl-3-hydroxy-hexa-decanoyl-ACP  (cytosol)
   Genes: CP102272_1_5389

42. 4-methyl-3-oxo-pentanoyl-ACP:NADP+ oxidoreductase, EC 1.1.1.100
   H+ + NADPH + 4-methyl-3-oxo-pentanoyl-ACP ⇌ NADP + 4-methyl-3-hydroxy-pentanoyl-ACP  (cytosol)
   Genes: CP102272_1_5389

43. 6-methyl-3-oxo-heptanoyl-ACP:NADP+ oxidoreductase, EC 1.1.1.100
   H+ + NADPH + 6-methyl-3-oxo-heptanoyl-ACP ⇌ NADP + 6-methyl-3-hydroxy-heptanoyl-ACP  (cytosol)
   Genes: CP102272_1_5389

44. 8-methyl-3-oxo-nonanoyl-ACP:NADP+ oxidoreductase, EC 1.1.1.100
   H+ + NADPH + 8-methyl-3-oxo-nonanoyl-ACP ⇌ NADP + 8-methyl-3-hydroxy-nonanoyl-ACP  (cytosol)
   Genes: CP102272_1_5389

45. 10-methyl-3-oxo-undecanoyl-ACP:NADP+ oxidoreductase, EC 1.1.1.100
   H+ + NADPH + 10-methyl-3-oxo-undecanoyl-ACP ⇌ NADP + 10-methyl-3-hydroxy-undecanoyl-ACP  (cytosol)
   Genes: CP102272_1_5389

46. 12-methyl-3-oxo-tridecanoyl-ACP:NADP+ oxidoreductase, EC 1.1.1.100
   H+ + NADPH + 12-methyl-3-oxo-tridecanoyl-ACP ⇌ NADP + 12-methyl-3-hydroxy-tridecanoyl-ACP  (cytosol)
   Genes: CP102272_1_5389

47. 14-methyl-3-oxo-pentadecanoyl-ACP:NADP+ oxidoreductase, EC 1.1.1.100
   H+ + NADPH + 14-methyl-3-oxo-pentadecanoyl-ACP ⇌ NADP + 14-methyl-3-hydroxy-pentadecanoyl-ACP  (cytosol)
   Genes: CP102272_1_5389

48. 3-Hydroxyoctodecanoyl-ACP:NADP+ oxidoreductase, EC 1.1.1.100
   H+ + NADPH + 3-Oxooctodecanoyl-ACP ⇌ NADP + 3-Hydroxyoctodecanoyl-ACP  (cytosol)
   Genes: CP102272_1_5389

49. Dodecanoyl-[acyl-carrier-protein] hydrolase, EC 3.1.2.21
   H2O + Dodecanoyl-ACP → H+ + ACP + ddca  (cytosol)
   Genes: CP102272_1_2417 or CP102272_1_2971 or CP102272_1_3204 or CP102272_1_5317
   KEGG R04014; MetaNetX MNXR108591

50. acyl-coenzyme A ligase, EC 6.2.1.2, 6.2.1.3
   ATP + CoA + ddca → PPi + H+ + AMP + Lauroyl-CoA  (cytosol)
   Genes: CP102272_1_292
   MetaNetX MNXR120051

51. (3R)-3-Hydroxypalmitoyl-[acyl-carrier protein] hydro-lyase, EC 4.2.1.59
   R-3-hydroxypalmitoyl-acyl-carrierprotein- ⇌ H2O + 2-Hexadecenoyl-[acyl-carrier protein]  (cytosol)

52. 3-oxoacyl-[acyl-carrier-protein] synthase (n-C12:1), EC 2.3.1.179, 2.3.1.41
   H+ + Malonyl-acyl-carrierprotein- + cis-dec-3-enoyl-[acyl-carrier protein] → CO2 + ACP + 3-oxo-cis-dodec-5-enoyl-[acyl-carrier protein]  (cytosol)
   Genes: CP102272_1_5388

53. 3-oxoacyl-[acyl-carrier-protein] reductase (n-C12:1), EC 1.1.1.100
   H+ + NADPH + 3-oxo-cis-dodec-5-enoyl-[acyl-carrier protein] ⇌ NADP + (R)-3-hydroxy-cis-dodec-5-enoyl-[acyl-carrier protein]  (cytosol)
   Genes: CP102272_1_5389

54. 3-hydroxyacyl-[acyl-carrier-protein] dehydratase (n-C12:1), EC 4.2.1.59
   (R)-3-hydroxy-cis-dodec-5-enoyl-[acyl-carrier protein] → H2O + trans-3-cis-5-dodecenoyl-[acyl-carrier protein]  (cytosol)

55. 3-oxoacyl-[acyl-carrier-protein] synthase (n-C14:1), EC 2.3.1.179, 2.3.1.41
   H+ + Malonyl-acyl-carrierprotein- + cis-dodec-5-enoyl-[acyl-carrier protein] → CO2 + ACP + 3-oxo-cis-myristol-7-eoyl-[acyl-carrier protein]  (cytosol)
   Genes: CP102272_1_5388

56. 3-oxoacyl-[acyl-carrier-protein] reductase (n-C14:1), EC 1.1.1.100
   H+ + NADPH + 3-oxo-cis-myristol-7-eoyl-[acyl-carrier protein] ⇌ NADP + (R)-3-hydroxy-cis-myristol-7-eoyl-[acyl-carrier protein]  (cytosol)
   Genes: CP102272_1_5389

57. 3-hydroxyacyl-[acyl-carrier-protein] dehydratase (n-C14:1), EC 4.2.1.59
   (R)-3-hydroxy-cis-myristol-7-eoyl-[acyl-carrier protein] → H2O + trans-3-cis-7-myristoleoyl-[acyl-carrier protein]  (cytosol)

58. 3-oxoacyl-[acyl-carrier-protein] synthase (n-C16:1), EC 2.3.1.179, 2.3.1.41
   H+ + Malonyl-acyl-carrierprotein- + Tetradecenoyl-ACP → CO2 + ACP + 3-oxo-cis-palm-9-eoyl-[acyl-carrier protein]  (cytosol)
   Genes: CP102272_1_5388

59. 3-oxoacyl-[acyl-carrier-protein] reductase (n-C16:1), EC 1.1.1.100
   H+ + NADPH + 3-oxo-cis-palm-9-eoyl-[acyl-carrier protein] ⇌ NADP + (R)-3-hydroxy-cis-palm-9-eoyl-[acyl-carrier protein]  (cytosol)
   Genes: CP102272_1_5389

60. 3-hydroxyacyl-[acyl-carrier-protein] dehydratase (n-C16:1), EC 4.2.1.59
   (R)-3-hydroxy-cis-palm-9-eoyl-[acyl-carrier protein] → H2O + trans-3-cis-9-palmitoleoyl-[acyl-carrier protein]  (cytosol)

61. 3-oxoacyl-[acyl-carrier-protein] synthase (n-C18:0), EC 2.3.1.179, 2.3.1.41
   H+ + Malonyl-acyl-carrierprotein- + Palmitoyl-ACP → CO2 + ACP + 3-Oxooctadecanoyl-[acyl-carrier protein]  (cytosol)
   Genes: CP102272_1_5388

62. 3-oxoacyl-[acyl-carrier-protein] reductase (n-C18:0), EC 1.1.1.100
   H+ + NADPH + 3-Oxooctadecanoyl-[acyl-carrier protein] ⇌ NADP + R-3-Hydroxyoctadecanoyl-acyl-carrierprotein-  (cytosol)
   Genes: CP102272_1_5389

63. 3-hydroxyacyl-[acyl-carrier-protein] dehydratase (n-C18:0), EC 4.2.1.59
   R-3-Hydroxyoctadecanoyl-acyl-carrierprotein- → H2O + trans-octadec-2-enoyl-[acyl-carrier protein]  (cytosol)
   KEGG R07764; MetaNetX MNXR94883

64. 3-oxoacyl-[acyl-carrier-protein] synthase (n-C18:1), EC 2.3.1.179, 2.3.1.41
   H+ + Malonyl-acyl-carrierprotein- + Hexadecenoyl-ACP → CO2 + ACP + 3-oxo-cis-vacc-11-enoyl-[acyl-carrier protein]  (cytosol)
   Genes: CP102272_1_5388

65. 3-oxoacyl-[acyl-carrier-protein] reductase (n-C18:1), EC 1.1.1.100
   H+ + NADPH + 3-oxo-cis-vacc-11-enoyl-[acyl-carrier protein] ⇌ NADP + (R)-3-hydroxy-cis-vacc-11-enoyl-[acyl-carrier protein]  (cytosol)
   Genes: CP102272_1_5389

66. 3-hydroxyacyl-[acyl-carrier-protein] dehydratase (n-C18:1), EC 4.2.1.59
   (R)-3-hydroxy-cis-vacc-11-enoyl-[acyl-carrier protein] → H2O + trans-3-cis-11-vacceoyl-[acyl-carrier protein]  (cytosol)

67. fatty-acyl-ACP hydrolase, EC 3.1.2.14
   H2O + Decanoyl-ACP → H+ + ACP + Decanoate  (cytosol)
   KEGG R08158; MetaNetX MNXR111735

68. fatty-acid--CoA ligase (decanoate), peroxisomal, EC 6.2.1.2, 6.2.1.3
   ATP + CoA + Decanoate → PPi + H+ + AMP + Decanoyl-CoA  (cytosol)
   Genes: CP102272_1_292
   MetaNetX MNXR118203

69. fatty-acyl-ACP hydrolase, EC 3.1.2.14
   H2O + Myristoyl-ACP → H+ + ACP + Myristic acid  (cytosol)
   KEGG R08159; MetaNetX MNXR111736

70. acyl-coenzyme A ligase, EC 6.2.1.2, 6.2.1.3
   ATP + CoA + Myristic acid → PPi + H+ + AMP + Myristoyl-CoA  (cytosol)
   Genes: CP102272_1_292

71. fatty-acyl-ACP hydrolase, EC 3.1.2.14
   H2O + Octanoyl-ACP → H+ + ACP + octanoate  (cytosol)
   KEGG R08157; MetaNetX MNXR111734

72. octanoyl-CoA ligase, EC 6.2.1.2, 6.2.1.3
   ATP + CoA + octanoate → PPi + H+ + AMP + Octanoyl-CoA  (cytosol)
   Genes: CP102272_1_292
   MetaNetX MNXR99205

73. fatty-acid-CoA ligase (decanoate transport via vectoral Co-A coupling), EC 6.2.1.2, 6.2.1.3
   ATP [cytosol] + CoA [cytosol] + H+ [extracellular space] + Decanoate [extracellular space] → PPi [cytosol] + 2 H+ [cytosol] + AMP [cytosol] + Decanoyl-CoA [cytosol]
   Genes: CP102272_1_292

74. fatty-acid-CoA ligase (dodecanoate transport via vectoral Co-A coupling), EC 6.2.1.2, 6.2.1.3
   ATP [cytosol] + CoA [cytosol] + H+ [extracellular space] + ddca [extracellular space] → PPi [cytosol] + 2 H+ [cytosol] + AMP [cytosol] + Lauroyl-CoA [cytosol]
   Genes: CP102272_1_292

75. fatty-acid-CoA ligase (tetradecanoate transport via vectoral Co-A coupling), EC 6.2.1.2, 6.2.1.3
   ATP [cytosol] + CoA [cytosol] + H+ [extracellular space] + Myristic acid [extracellular space] → PPi [cytosol] + 2 H+ [cytosol] + AMP [cytosol] + Myristoyl-CoA [cytosol]
   Genes: CP102272_1_292

76. fatty-acid-CoA ligase (tetradecenoate transport via vectoral Co-A coupling), EC 6.2.1.2, 6.2.1.3
   ATP [cytosol] + CoA [cytosol] + H+ [extracellular space] + tetradecenoate [extracellular space] → PPi [cytosol] + H+ [cytosol] + AMP [cytosol] + Tetradecenoyl-CoA [cytosol]
   Genes: CP102272_1_292

77. fatty-acid-CoA ligase (hexadecanoate transport via vectoral Co-A coupling), EC 6.2.1.2, 6.2.1.3
   ATP [cytosol] + CoA [cytosol] + H+ [extracellular space] + Palmitate [extracellular space] → PPi [cytosol] + 2 H+ [cytosol] + AMP [cytosol] + Palmitoyl-CoA [cytosol]
   Genes: CP102272_1_292

78. fatty-acid-CoA ligase (hexadecenoate transport via vectoral Co-A coupling), EC 6.2.1.2, 6.2.1.3
   ATP [cytosol] + CoA [cytosol] + H+ [extracellular space] + hexadecenoate [extracellular space] → PPi [cytosol] + H+ [cytosol] + AMP [cytosol] + Hexadecenoyl-CoA [cytosol]
   Genes: CP102272_1_292

79. fatty-acid-CoA ligase (octadecanoate transport via vectoral Co-A coupling), EC 6.2.1.2, 6.2.1.3
   ATP [cytosol] + CoA [cytosol] + H+ [extracellular space] + ocdca [extracellular space] → PPi [cytosol] + 2 H+ [cytosol] + AMP [cytosol] + strcoa [cytosol]
   Genes: CP102272_1_292

80. fatty-acid-CoA ligase (octadecenoate transport via vectoral Co-A coupling), EC 6.2.1.2, 6.2.1.3
   ATP [cytosol] + CoA [cytosol] + H+ [extracellular space] + octadecenoate [extracellular space] → PPi [cytosol] + H+ [cytosol] + AMP [cytosol] + Octadecenoyl-CoA [cytosol]
   Genes: CP102272_1_292

81. fatty-acid-CoA ligase (hexanoate transport via vectoral Co-A coupling), EC 6.2.1.2, 6.2.1.3
   ATP [cytosol] + CoA [cytosol] + H+ [extracellular space] + Hexanoate [extracellular space] → PPi [cytosol] + 2 H+ [cytosol] + AMP [cytosol] + Hexanoyl-CoA [cytosol]
   Genes: CP102272_1_292

82. fatty-acid-CoA ligase (octanoate transport via vectoral Co-A coupling), EC 6.2.1.2, 6.2.1.3
   ATP [cytosol] + CoA [cytosol] + H+ [extracellular space] + octanoate [extracellular space] → PPi [cytosol] + 2 H+ [cytosol] + AMP [cytosol] + Octanoyl-CoA [cytosol]
   Genes: CP102272_1_292

83. fatty-acid--CoA ligase (octadecynoate), EC 6.2.1.2, 6.2.1.3
   ATP + CoA + octadecynoate → PPi + AMP + Octadecynoyl-CoA  (cytosol)
   Genes: CP102272_1_292

84. fatty-acyl-ACP hydrolase, EC 3.1.2.14
   H2O + Octadecanoyl-ACP → H+ + ACP + ocdca  (cytosol)

85. acyl-coenzyme A ligase, EC 6.2.1.2, 6.2.1.3
   ATP + CoA + ocdca → PPi + H+ + AMP + strcoa  (cytosol)
   Genes: CP102272_1_292
   MetaNetX MNXR99164

86. fatty-acid--CoA ligase (Iso-C16:1), EC 6.2.1.2, 6.2.1.3
   ATP + CoA + Fatty acid (Iso-C16:1) ⇌ PPi + H+ + AMP + Iso-C16:1 CoA  (cytosol)
   Genes: CP102272_1_292

87. fatty-acid--CoA ligase (anteiso-C17:1), EC 6.2.1.2, 6.2.1.3
   ATP + CoA + Fatty acid (Anteiso-C17:1) ⇌ PPi + H+ + AMP + Anteiso-C17:1 CoA  (cytosol)
   Genes: CP102272_1_292

88. fatty-acid--CoA ligase (Iso-C17:1), EC 6.2.1.2, 6.2.1.3
   ATP + CoA + Fatty acid (Iso-C17:1) ⇌ PPi + H+ + AMP + Iso-C17:1 CoA  (cytosol)
   Genes: CP102272_1_292

89. fatty-acid--CoA ligase (Iso-C14:0), EC 6.2.1.2, 6.2.1.3
   ATP + CoA + fa1 → PPi + AMP + Iso-C14:0 CoA  (cytosol)
   Genes: CP102272_1_292

90. fatty-acid--CoA ligase (anteiso-C15:0), EC 6.2.1.2, 6.2.1.3
   ATP + CoA + fa4 → PPi + AMP + Anteiso-C15:0 CoA  (cytosol)
   Genes: CP102272_1_292

91. fatty-acid--CoA ligase (Iso-C15:0), EC 6.2.1.2, 6.2.1.3
   ATP + CoA + fa3 → PPi + AMP + Iso-C15:0 CoA  (cytosol)
   Genes: CP102272_1_292

92. fatty-acid--CoA ligase (Iso-C16:0), EC 6.2.1.2, 6.2.1.3
   ATP + CoA + fa6 → PPi + AMP + Iso-C16:0 CoA  (cytosol)
   Genes: CP102272_1_292

93. fatty-acid--CoA ligase (Iso-C17:0), EC 6.2.1.2, 6.2.1.3
   ATP + CoA + fa11 → PPi + AMP + Iso-C17:0 CoA  (cytosol)
   Genes: CP102272_1_292

94. acyl coa transferase (c18:1(c9)), EC 6.2.1.2, 6.2.1.3
   ATP + CoA + Oleate → PPi + H+ + AMP + cis-octadec-9-enoyl-coa  (cytosol)
   Genes: CP102272_1_292
   MetaNetX MNXR122919

95. b-ketoacyl synthetase (Iso-C14:0), EC 2.3.1.179, 2.3.1.41
   12 H+ + 8 NADPH + 4 Malonyl-acyl-carrierprotein- + Iso-C6:0 ACP → 4 H2O + 4 CO2 + 8 NADP + 4 ACP + Iso-C14:0 ACP  (cytosol)
   Genes: CP102272_1_5388

96. b-ketoacyl synthetase (Iso-C15:0), EC 2.3.1.179, 2.3.1.41
   12 H+ + 8 NADPH + 4 Malonyl-acyl-carrierprotein- + Iso-C7:0 ACP → 4 H2O + 4 CO2 + 8 NADP + 4 ACP + iso-C15:0 ACP  (cytosol)
   Genes: CP102272_1_5388

97. b-ketoacyl synthetase (C15:0), EC 2.3.1.179, 2.3.1.41
   15 H+ + 10 NADPH + 5 Malonyl-acyl-carrierprotein- + Fatty Acid (n-C5:0 ACP) → 5 H2O + 5 CO2 + 10 NADP + 5 ACP + pentadecanoyl-ACP (n-C15:0ACP)  (cytosol)
   Genes: CP102272_1_5388

98. b-ketoacyl synthetase (Iso-C16:0), EC 2.3.1.179, 2.3.1.41
   15 H+ + 10 NADPH + 5 Malonyl-acyl-carrierprotein- + Iso-C6:0 ACP → 5 H2O + 5 CO2 + 10 NADP + 5 ACP + Iso-C16:0 ACP  (cytosol)
   Genes: CP102272_1_5388

99. b-ketoacyl synthetase (C17:0), EC 2.3.1.179, 2.3.1.41
   18 H+ + 12 NADPH + 6 Malonyl-acyl-carrierprotein- + Fatty Acid (n-C5:0 ACP) → 6 H2O + 6 CO2 + 12 NADP + 6 ACP + heptadecanoyl-ACP (n-C17:0ACP)  (cytosol)
   Genes: CP102272_1_5388

100. RXN-9548, EC 3.1.2.14
   H2O + Stearoyl-[acyl-carrier protein] → H+ + ACP + ocdca  (cytosol)

Subsystem: stearate biosynthesis IV